Transport reactions in Homo sapiens (part 13 of 21)
Subsystem of blankName (saracardoso/Metabolic_Models), a genome-scale metabolic model of Homo sapiens. It holds 4034 reactions and 586 genes.

2335. MAR09792
   stearate [lysosome] -> stearate [cytosol] Closed in the default model.

2336. MAR00253
   ATP [cytosol] + H2O [cytosol] + stearate [cytosol] -> ADP [cytosol] + H+ [cytosol] + Pi [cytosol] + stearate [extracellular]
   Genes: ABCA1
   Evidence: PMID 16858612

2337. MAR00248
   stearate [extracellular] -> stearate [cytosol]
   Genes: SLC27A6 or FABP3 or SLC27A1 or CD36 or SLC27A3 or FABP2 or FABP1 or FABP7 or FABP5 or SLC27A4 or FABP6 or FABP4 or FABP12 or FABP9
   Evidence: PMID 12883891, 12856180, 11023036, 1554704, 18021224, 4553030, 793184, 8725559, 8781017, 12739169 Closed in the default model.

2338. MAR08941, EC 6.2.1.-
   Na+ [extracellular] + stearate [extracellular] -> Na+ [cytosol] + stearate [cytosol]
   Genes: SLC27A6 or SLC27A1 or SLC27A3 or SLC27A4 Closed in the default model.

2339. Uptake of Octadecanoate (N-C18:0)
   ATP [cytosol] + CoA [cytosol] + stearate [extracellular] -> AMP [cytosol] + PPi [cytosol] + stearoyl-CoA [cytosol]
   Evidence: PMID 10518211, 20086080, 12856180, 26635907 Closed in the default model.

2340. Fatty Acid Intracellular Transport, EC 2.4.99.7
   stearoyl-CoA [cytosol] -> stearoyl-CoA [peroxisome] Closed in the default model.

2341. Transport of Stearoyl Coenzyme A from Cytosol to Peroxisomes
   ATP [cytosol] + H2O [cytosol] + stearoyl-CoA [cytosol] -> ADP [cytosol] + H+ [cytosol] + Pi [cytosol] + stearoyl-CoA [peroxisome]
   Genes: ABCD1 Closed in the default model.

2342. MAR09793
   stearidonic acid [lysosome] -> stearidonic acid [cytosol]
   Genes: SLC27A5 Closed in the default model.

2343. MAR00355
   ATP [cytosol] + H2O [cytosol] + stearidonic acid [cytosol] -> ADP [cytosol] + H+ [cytosol] + Pi [cytosol] + stearidonic acid [extracellular]
   Genes: ABCA1 Closed in the default model.

2344. MAR00352
   stearidonic acid [extracellular] -> stearidonic acid [cytosol]
   Genes: SLC27A6 or FABP3 or SLC27A1 or CD36 or SLC27A3 or FABP2 or FABP1 or FABP7 or FABP5 or SLC27A4 or FABP6 or FABP4 or FABP12 or FABP9

2345. MAR09794
   tricosanoic acid [lysosome] -> tricosanoic acid [cytosol] Closed in the default model.

2346. MAR00329
   ATP [cytosol] + H2O [cytosol] + tricosanoic acid [cytosol] -> ADP [cytosol] + H+ [cytosol] + Pi [cytosol] + tricosanoic acid [extracellular]
   Genes: ABCA1

2347. MAR00326
   tricosanoic acid [extracellular] -> tricosanoic acid [cytosol]
   Genes: SLC27A6 or FABP3 or SLC27A1 or CD36 or SLC27A3 or FABP2 or FABP1 or FABP7 or FABP5 or SLC27A4 or FABP6 or FABP4 or FABP12 or FABP9 Closed in the default model.

2348. MAR09795
   tridecylic acid [lysosome] -> tridecylic acid [cytosol] Closed in the default model.

2349. MAR00194
   ATP [cytosol] + H2O [cytosol] + tridecylic acid [cytosol] -> ADP [cytosol] + H+ [cytosol] + Pi [cytosol] + tridecylic acid [extracellular]
   Genes: ABCA1 Closed in the default model.

2350. MAR00191
   tridecylic acid [extracellular] -> tridecylic acid [cytosol]
   Genes: SLC27A6 or FABP3 or SLC27A1 or CD36 or SLC27A3 or FABP2 or FABP1 or FABP7 or FABP5 or SLC27A4 or FABP6 or FABP4 or FABP12 or FABP9

2351. MAR09796
   ximenic acid [lysosome] -> ximenic acid [cytosol] Closed in the default model.

2352. MAR00347
   ATP [cytosol] + H2O [cytosol] + ximenic acid [cytosol] -> ADP [cytosol] + H+ [cytosol] + Pi [cytosol] + ximenic acid [extracellular]
   Genes: ABCA1 Closed in the default model.

2353. MAR00344
   ximenic acid [extracellular] -> ximenic acid [cytosol]
   Genes: SLC27A6 or FABP3 or SLC27A1 or CD36 or SLC27A3 or FABP2 or FABP1 or FABP7 or FABP5 or SLC27A4 or FABP6 or FABP4 or FABP12 or FABP9

2354. MAR00731
   ceramide pool [cytosol] -> ceramide pool [Golgi apparatus]
   Genes: CERT1

2355. MAR00732
   CoA [cytosol] -> CoA [Golgi apparatus] Closed in the default model.

2356. MAR00918
   UDP-galactose [cytosol] + UMP [Golgi apparatus] <-> UDP-galactose [Golgi apparatus] + UMP [cytosol]
   Genes: SLC35A3 or SLC35D2 or SLC35B4 or SLC35D2-HSD17B3

2357. MAR07715
   UMP [cytosol] -> UMP [lysosome] Closed in the default model.

2358. MAR07204
   UDP-glucuronate [cytosol] + UMP [Golgi apparatus] <-> UDP-glucuronate [Golgi apparatus] + UMP [cytosol]

2359. MAR07433
   UDP-N-acetyl-D-galactosamine [cytosol] + UMP [Golgi apparatus] <-> UDP-N-acetyl-D-galactosamine [Golgi apparatus] + UMP [cytosol]
   Genes: SLC35A2

2360. MAR07434
   UDP-N-acetylglucosamine [cytosol] + UMP [Golgi apparatus] <-> UDP-N-acetylglucosamine [Golgi apparatus] + UMP [cytosol]
   Genes: SLC35D2 or SLC35D2-HSD17B3

2361. MAR04879
   UDP-glucose [cytosol] + UMP [endoplasmic reticulum] <-> UDP-glucose [endoplasmic reticulum] + UMP [cytosol]
   Evidence: PMID 9759482

2362. MAR04880
   UDP-glucuronate [cytosol] + UMP [endoplasmic reticulum] <-> UDP-glucuronate [endoplasmic reticulum] + UMP [cytosol]
   Genes: SLC35D1
   Evidence: PMID 9759482

2363. MAR08859
   UMP [cytosol] -> UMP [endoplasmic reticulum] Closed in the default model.

2364. MAR04881
   UDP-N-acetylglucosamine [cytosol] + UMP [endoplasmic reticulum] -> UDP-N-acetylglucosamine [endoplasmic reticulum] + UMP [cytosol]
   Genes: SLC35D2 or SLC35D2-HSD17B3
   Evidence: PMID 12759756, 17466261, 9759482

2365. MAR06385
   UDP-galactose [cytosol] + UMP [endoplasmic reticulum] -> UDP-galactose [endoplasmic reticulum] + UMP [cytosol]
   Genes: SLC35A2
   Evidence: PMID 12759756

2366. MAR04892
   H2O [cytosol] <-> H2O [Golgi apparatus]

2367. MAR04955
   disialyl-T antigen [Golgi apparatus] -> disialyl-T antigen [cytosol] Closed in the default model.

2368. MAR07173
   disialyl-T antigen [cytosol] -> disialyl-T antigen [extracellular] Closed in the default model.

2369. MAR07201
   Xyl-L-Ser-[protein] [endoplasmic reticulum] -> Xyl-L-Ser-[protein] [Golgi apparatus]

2370. MAR07431
   [protein]-L-serine [cytosol] -> [protein]-L-serine [Golgi apparatus] Closed in the default model.

2371. MAR07437
   sialyl-Tn antigen [Golgi apparatus] -> sialyl-Tn antigen [cytosol] Closed in the default model.

2372. MAR07184
   sialyl-Tn antigen [cytosol] -> sialyl-Tn antigen [extracellular] Closed in the default model.

2373. MAR07693
   CMP [Golgi apparatus] + CMP-N-acetylneuraminate [cytosol] <-> CMP [cytosol] + CMP-N-acetylneuraminate [Golgi apparatus]
   Genes: SLC35A1

2374. MAR07740
   PAPS [cytosol] <-> PAPS [Golgi apparatus]
   Genes: SLC35B2

2375. MAR07743
   GDP [cytosol] + H+ [cytosol] <-> GDP [Golgi apparatus] + H+ [Golgi apparatus]
   Genes: KPNA6 or XPO7 or XPO6

2376. MAR07793
   H+ [cytosol] <-> H+ [Golgi apparatus]

2377. MAR08084
   cGMP [cytosol] -> cGMP [Golgi apparatus] Closed in the default model.

2378. MAR08086
   cAMP [cytosol] -> cAMP [Golgi apparatus] Closed in the default model.

2379. MAR08153
   gal-glcnac-gal-globoside [cytosol] -> gal-glcnac-gal-globoside [Golgi apparatus] Closed in the default model.

2380. MAR08157
   sialyl(1,3)-sialyl(2,6)-galactosylgloboside [cytosol] -> sialyl(1,3)-sialyl(2,6)-galactosylgloboside [Golgi apparatus] Closed in the default model.

2381. MAR08160
   sialyl(2,3)-sialyl(2,6)-galactosylgloboside [cytosol] -> sialyl(2,3)-sialyl(2,6)-galactosylgloboside [Golgi apparatus] Closed in the default model.

2382. MAR08163
   disialylgalactosylgloboside [cytosol] -> disialylgalactosylgloboside [Golgi apparatus] Closed in the default model.

2383. MAR08195
   beta-GalNAc-globoside [cytosol] -> beta-GalNAc-globoside [Golgi apparatus] Closed in the default model.

2384. MAR08199
   alpha-GalNAc-globoside [cytosol] -> alpha-GalNAc-globoside [Golgi apparatus] Closed in the default model.

2385. MAR08205
   D-galactosyl-N-acylsphingosine [cytosol] -> D-galactosyl-N-acylsphingosine [Golgi apparatus] Closed in the default model.

2386. MAR08207
   sulfatide galactocerebroside [cytosol] -> sulfatide galactocerebroside [Golgi apparatus] Closed in the default model.

2387. MAR08213
   digalactosylceramidesulfate [cytosol] -> digalactosylceramidesulfate [Golgi apparatus] Closed in the default model.

2388. MAR08215
   digalactosylceramide [cytosol] -> digalactosylceramide [Golgi apparatus] Closed in the default model.

2389. MAR08222
   fucosyl-galactosylgloboside [cytosol] <-> fucosyl-galactosylgloboside [Golgi apparatus]

2390. MAR08230
   9-O-acetylated-GD3 [cytosol] -> 9-O-acetylated-GD3 [Golgi apparatus] Closed in the default model.

2391. MAR08232
   9-O-acetylated-GT3 [cytosol] -> 9-O-acetylated-GT3 [Golgi apparatus] Closed in the default model.

2392. MAR08241
   SM pool [cytosol] <-> SM pool [Golgi apparatus]

2393. Vesicle Transport of Sphingomyelin from Golgi to Extracellular
   SM pool [Golgi apparatus] -> SM pool [extracellular] Closed in the default model.

2394. Endocytosis of Sphingomyelin
   ATP [lysosome] + H2O [lysosome] + SM pool [extracellular] -> ADP [lysosome] + H+ [lysosome] + Pi [lysosome] + SM pool [lysosome] Closed in the default model.

2395. MAR08252
   galgalgalthcrm heparan sulfate [cytosol] -> galgalgalthcrm heparan sulfate [Golgi apparatus] Closed in the default model.

2396. MAR08265
   fucacgalfucgalacglcgalgluside heparan sulfate [cytosol] -> fucacgalfucgalacglcgalgluside heparan sulfate [Golgi apparatus] Closed in the default model.

2397. MAR08269
   fucgalfucgalacglcgalgluside heparan sulfate [cytosol] -> fucgalfucgalacglcgalgluside heparan sulfate [Golgi apparatus] Closed in the default model.

2398. MAR08272
   glycolipid [cytosol] -> glycolipid [Golgi apparatus] Closed in the default model.

2399. MAR08282
   galfuc12gal14acglcgalgluside heparan sulfate [cytosol] -> galfuc12gal14acglcgalgluside heparan sulfate [Golgi apparatus] Closed in the default model.

2400. MAR08289
   type III A glycolipid [cytosol] -> type III A glycolipid [Golgi apparatus] Closed in the default model.

2401. MAR08296
   type IIIAb [cytosol] -> type IIIAb [Golgi apparatus] Closed in the default model.

2402. MAR08299
   galfucgalacglcgal14acglcgalgluside heparan sulfate [cytosol] -> galfucgalacglcgal14acglcgalgluside heparan sulfate [Golgi apparatus] Closed in the default model.

2403. Blood Group Intracellular Transport, EC 3.2.1.23
   galfucgalacglcgal14acglcgalgluside heparan sulfate [Golgi apparatus] -> G00083 [cytosol] Closed in the default model.

2404. MAR09646
   G00083 [cytosol] -> G00083 [extracellular] Closed in the default model.

2405. MAR08303
   galgalfucfucgalacglcgalacglcgal14acglcgalgluside heparan sulfate [cytosol] -> galgalfucfucgalacglcgalacglcgal14acglcgalgluside heparan sulfate [Golgi apparatus] Closed in the default model.

2406. MAR08310
   fucfucfucgalacglc13galacglcgal14acglcgalgluside heparan sulfate [cytosol] <-> fucfucfucgalacglc13galacglcgal14acglcgalgluside heparan sulfate [Golgi apparatus]

2407. MAR08312
   fucfuc132galacglcgal14acglcgalgluside heparan sulfate [cytosol] -> fucfuc132galacglcgal14acglcgalgluside heparan sulfate [Golgi apparatus] Closed in the default model.

2408. MAR08314
   fucfucfucgalacglcgal14acglcgalgluside heparan sulfate [cytosol] -> fucfucfucgalacglcgal14acglcgalgluside heparan sulfate [Golgi apparatus] Closed in the default model.

2409. MAR08320
   IV3Neu5Ac,III4Fuc-Lc4Cer [cytosol] <-> IV3Neu5Ac,III4Fuc-Lc4Cer [Golgi apparatus]

2410. MAR08323
   lacto-N-fucopentaosyl-III-ceramide [cytosol] -> lacto-N-fucopentaosyl-III-ceramide [Golgi apparatus] Closed in the default model.

2411. MAR08328
   3,8-LD1 [cytosol] -> 3,8-LD1 [Golgi apparatus] Closed in the default model.

2412. MAR08335
   III3Fuc-nLc6Cer [cytosol] -> III3Fuc-nLc6Cer [Golgi apparatus] Closed in the default model.

2413. MAR08338
   VI3NeuAc-nLc6Cer [cytosol] -> VI3NeuAc-nLc6Cer [Golgi apparatus] Closed in the default model.

2414. MAR08793
   PAP [Golgi apparatus] -> PAP [cytosol]

2415. MAR08834
   Pi [Golgi apparatus] -> Pi [cytosol]

2416. MAR08874
   IV3NeuAc,III3Fuc-nLc4Cer [cytosol] -> IV3NeuAc,III3Fuc-nLc4Cer [Golgi apparatus] Closed in the default model.

2417. MAR08880
   GD1beta [cytosol] -> GD1beta [Golgi apparatus] Closed in the default model.

2418. MAR08882
   GD1c [cytosol] <-> GD1c [Golgi apparatus]

2419. MAR08895
   GP1calpha [cytosol] <-> GP1calpha [Golgi apparatus]

2420. MAR08897
   GP1c [cytosol] -> GP1c [Golgi apparatus] Closed in the default model.

2421. MAR08900
   GQ1balpha [cytosol] <-> GQ1balpha [Golgi apparatus]

2422. MAR08902
   GQ1b [cytosol] -> GQ1b [Golgi apparatus] Closed in the default model.

2423. MAR08904
   GT1a [cytosol] -> GT1a [Golgi apparatus] Closed in the default model.

2424. MAR08920
   mannose [Golgi apparatus] -> mannose [cytosol]

2425. MAR09665
   AMP [Golgi apparatus] -> AMP [cytosol] Closed in the default model.

2426. MAR09666
   phosphatidate-LD-PC pool [Golgi apparatus] -> phosphatidate-LD-PC pool [cytosol] Closed in the default model.

2427. phosphatidate-LD-PC pool transport(Cytosol to Mitochondria)
   phosphatidate-LD-PC pool [cytosol] -> phosphatidate-LD-PC pool [mitochondria] Closed in the default model.

2428. MAR09667
   n5m2masn [Golgi apparatus] -> n5m2masn [cytosol] Closed in the default model.

2429. MAR09648
   n5m2masn [cytosol] -> n5m2masn [extracellular] Closed in the default model.

2430. MAR09668
   glcnac-alpha-1,4-core 2 [Golgi apparatus] -> glcnac-alpha-1,4-core 2 [cytosol] Closed in the default model.

2431. MAR09655
   glcnac-alpha-1,4-core 2 [cytosol] -> glcnac-alpha-1,4-core 2 [extracellular] Closed in the default model.

2432. MAR09669
   core 5 [Golgi apparatus] -> core 5 [cytosol] Closed in the default model.

2433. MAR09660
   core 5 [cytosol] -> core 5 [extracellular] Closed in the default model.

2434. MAR09670
   core 7 [Golgi apparatus] -> core 7 [cytosol] Closed in the default model.

2435. MAR09661
   core 7 [cytosol] -> core 7 [extracellular] Closed in the default model.

2436. MAR09671
   core 8 [Golgi apparatus] -> core 8 [cytosol] Closed in the default model.

2437. MAR09662
   core 8 [cytosol] -> core 8 [extracellular] Closed in the default model.

2438. MAR07182
   G00032 [Golgi apparatus] -> G00032 [extracellular]

2439. MAR07330
   G00022 [Golgi apparatus] -> G00022 [extracellular] Closed in the default model.

2440. MAR07307
   (alpha-D-mannosyl)8-beta-D-mannosyl-diacetylchitobiosyl-L-asparagine (protein) [endoplasmic reticulum] -> (alpha-D-mannosyl)8-beta-D-mannosyl-diacetylchitobiosyl-L-asparagine (protein) [Golgi apparatus] Closed in the default model.

2441. MAR01809
   5beta-cholestan-3alpha,7alpha,12alpha-triol [cytosol] <-> 5beta-cholestan-3alpha,7alpha,12alpha-triol [endoplasmic reticulum]

2442. MAR00730
   ceramide pool [cytosol] -> ceramide pool [endoplasmic reticulum]
   Genes: VAPA or CERT1 or VAPB or CSNK1G2 or PPM1L or PRKD1
   Evidence: PMID 10856719 Closed in the default model.

2443. MAR00768
   glucosylceramide pool [cytosol] -> glucosylceramide pool [endoplasmic reticulum]
   Genes: CERT1
   Evidence: PMID 10856719

2444. MAR00771
   SM pool [cytosol] -> SM pool [endoplasmic reticulum] Closed in the default model.

2445. MAR00966
   5(S)-HETE [cytosol] -> 5(S)-HETE [endoplasmic reticulum] Closed in the default model.

2446. MAR01143
   5-oxo-6-trans-LTB4 [cytosol] <-> 5-oxo-6-trans-LTB4 [endoplasmic reticulum]

2447. MAR01189
   5-oxo-(6E)-12-epi-LTB4 [cytosol] <-> 5-oxo-(6E)-12-epi-LTB4 [endoplasmic reticulum]

2448. MAR01240
   10,11-dihydro-20-trihydroxy-LTB4 [endoplasmic reticulum] -> 10,11-dihydro-20-trihydroxy-LTB4 [cytosol] Closed in the default model.

2449. MAR01252
   20-CoA-20-oxo-LTB4 [cytosol] -> 20-CoA-20-oxo-LTB4 [endoplasmic reticulum] Closed in the default model.

2450. MAR01269
   10,11-dihydro-LTB4-CoA [cytosol] -> 10,11-dihydro-LTB4-CoA [endoplasmic reticulum] Closed in the default model.

2451. MAR01392, EC 1.14.99.1
   2 H+ [cytosol] + prostaglandin G1 [cytosol] -> H2O [endoplasmic reticulum] + prostaglandin H1 [cytosol]
   Genes: PTGS2 or PTGS1 Closed in the default model.

2452. MAR01937
   pregnenolone [cytosol] -> pregnenolone [endoplasmic reticulum] Closed in the default model.

2453. MAR01998
   cortisol [cytosol] <-> cortisol [endoplasmic reticulum]

2454. MAR02039
   estrone [cytosol] <-> estrone [endoplasmic reticulum]

2455. MAR02066
   estrone-2,3-quinone [cytosol] <-> estrone-2,3-quinone [endoplasmic reticulum]

2456. MAR02081
   estrone-3,4-quinone [cytosol] <-> estrone-3,4-quinone [endoplasmic reticulum]

2457. MAR02092
   17beta-estradiol-3,4-quinone [cytosol] <-> 17beta-estradiol-3,4-quinone [endoplasmic reticulum]

2458. MAR02103
   17beta-estradiol-2,3-quinone [cytosol] <-> 17beta-estradiol-2,3-quinone [endoplasmic reticulum]

2459. MAR02554
   leukotriene B5 [cytosol] <-> leukotriene B5 [endoplasmic reticulum]

2460. MAR03953
   6-phospho-D-gluconate [cytosol] -> 6-phospho-D-gluconate [endoplasmic reticulum] Closed in the default model.

2461. MAR04846
   AMP [cytosol] + ATP [endoplasmic reticulum] <-> AMP [endoplasmic reticulum] + ATP [cytosol]
   Evidence: PMID 14598172, 18406340, 9759482

2462. MAR04856
   glucose-6-phosphate [cytosol] -> glucose-6-phosphate [endoplasmic reticulum]
   Genes: GPI or SLC37A4
   Evidence: PMID 11879177, 12062448 Closed in the default model.

2463. MAR04876
   ribose-5-phosphate [cytosol] <-> ribose-5-phosphate [endoplasmic reticulum]

2464. MAR04877
   ribulose-5-phosphate [cytosol] <-> ribulose-5-phosphate [endoplasmic reticulum]
   Evidence: PMID 16756494

2465. MAR04878
   UDP-glucose [cytosol] -> UDP-glucose [endoplasmic reticulum]
   Evidence: PMID 7050120 Closed in the default model.

2466. MAR04883
   H2O [cytosol] <-> H2O [endoplasmic reticulum]
   Evidence: PMID 3888072, 4684694

2467. MAR04894
   O2 [cytosol] <-> O2 [endoplasmic reticulum]

2468. MAR04906
   ADP [endoplasmic reticulum] + ATP [cytosol] -> ADP [cytosol] + ATP [endoplasmic reticulum]
   Genes: NME1-NME2 or NME3 or NME4 or NME5 or NME7 or AK9 or NME6 or NME1 or NME2
   Evidence: PMID 1459, 18406340, 8132483, 14598172

2469. MAR04913
   CoA [cytosol] -> CoA [endoplasmic reticulum]
   Evidence: PMID 14598172 Closed in the default model.

2470. MAR04917
   CO2 [cytosol] <-> CO2 [endoplasmic reticulum]
   Evidence: PMID 3888072, 911815

2471. MAR04941
   CMP [cytosol] <-> CMP [endoplasmic reticulum]
   Evidence: PMID 7325681

2472. MAR05012
   N-acetyl-D-mannosamine [endoplasmic reticulum] -> N-acetyl-D-mannosamine [extracellular] Closed in the default model.

2473. MAR05205
   apoA1 [cytosol] -> apoA1 [endoplasmic reticulum]
   Evidence: PMID 12006608 Closed in the default model.

2474. MAR05245
   VLDL [endoplasmic reticulum] -> VLDL [extracellular] Closed in the default model.

2475. MAR00006, EC 3.1.1.34, 3.1.1.23
   VLDL -> 10385 TAG-VLDL pool + VLDL remnant  (extracellular)
   Genes: MGLL or ABHD12 or SDC1 or HSPG2 or ABHD6 or LPL or GPIHBP1 Closed in the default model.

2476. MAR00007, EC 3.1.1.34
   H2O + TAG-VLDL pool -> 1,2-diacylglycerol-VLDL pool + fatty acid-VLDL pool  (extracellular)
   Genes: LPL Closed in the default model.

2477. MAR00008, EC 3.1.1.34
   1,2-diacylglycerol-VLDL pool + H2O -> 1-acylglycerol-VLDL pool + fatty acid-VLDL pool  (extracellular)
   Genes: LPL Closed in the default model.

2478. MAR00009
   1-acylglycerol-VLDL pool [extracellular] -> 1-acylglycerol-VLDL pool [cytosol] Closed in the default model.

2479. Triacylglycerol Transport, EC 3.1.6.2
   TAG-VLDL pool [extracellular] -> TAG-VLDL pool [cytosol] Closed in the default model.

2480. Export of Triglyceride
   TAG-VLDL pool [cytosol] -> TAG-VLDL pool [extracellular] Closed in the default model.

2481. TAG-VLDL pool transport (Cytosol to Endoplasmic reticulum)
   TAG-VLDL pool [cytosol] -> TAG-VLDL pool [endoplasmic reticulum] Closed in the default model.

2482. MAR05241
   VLDL remnant [extracellular] -> VLDL remnant [lysosome]
   Genes: LDLR Closed in the default model.

2483. MAR05342
   H+ [cytosol] + Pi [cytosol] <-> H+ [endoplasmic reticulum] + Pi [endoplasmic reticulum]
   Genes: SLC17A7 or SLC17A3
   Evidence: PMID 8691743

2484. MAR05347
   PPi [cytosol] <-> PPi [endoplasmic reticulum]
   Evidence: PMID 3031070, 6253473

2485. MAR05354
   CDP-choline [cytosol] -> CDP-choline [endoplasmic reticulum] Closed in the default model.

2486. MAR06386
   glucose-6-phosphate [cytosol] + Pi [endoplasmic reticulum] -> glucose-6-phosphate [endoplasmic reticulum] + Pi [cytosol]
   Genes: SLC37A4
   Evidence: PMID 12811562

2487. MAR06387
   Na+ [cytosol] + Pi [cytosol] -> Na+ [endoplasmic reticulum] + Pi [endoplasmic reticulum]
   Evidence: PMID 17466261 Closed in the default model.

2488. MAR06388
   Pi [endoplasmic reticulum] + PPi [cytosol] -> Pi [cytosol] + PPi [endoplasmic reticulum]
   Evidence: PMID 8691743 Closed in the default model.

2489. MAR06425
   alpha-tocotrienol [cytosol] -> alpha-tocotrienol [endoplasmic reticulum] Closed in the default model.

2490. MAR06430
   13-carboxy-alpha-tocotrienol [endoplasmic reticulum] -> 13-carboxy-alpha-tocotrienol [cytosol] Closed in the default model.

2491. MAR06431
   13-carboxy-alpha-tocotrienol [cytosol] -> 13-carboxy-alpha-tocotrienol [mitochondria]

2492. MAR06445
   13-carboxy-gamma-tocotrienol [endoplasmic reticulum] -> 13-carboxy-gamma-tocotrienol [cytosol] Closed in the default model.

2493. MAR06446
   13-carboxy-gamma-tocotrienol [cytosol] -> 13-carboxy-gamma-tocotrienol [mitochondria]

2494. MAR06463
   gamma-tocopherol [cytosol] -> gamma-tocopherol [endoplasmic reticulum] Closed in the default model.

2495. MAR06468
   13-carboxy-gamma-tocopherol [cytosol] -> 13-carboxy-gamma-tocopherol [endoplasmic reticulum] Closed in the default model.

2496. MAR06475
   alpha-tocopherol [cytosol] -> alpha-tocopherol [endoplasmic reticulum] Closed in the default model.

2497. MAR06480
   13-carboxy-alpha-tocopherol [endoplasmic reticulum] -> 13-carboxy-alpha-tocopherol [cytosol] Closed in the default model.

2498. MAR06481
   13-carboxy-alpha-tocopherol [cytosol] -> 13-carboxy-alpha-tocopherol [mitochondria]

2499. MAR07257
   dolichyl-phosphate [endoplasmic reticulum] -> dolichyl-phosphate [cytosol]

2500. MAR07262
   dolichol [cytosol] -> dolichol [endoplasmic reticulum] Closed in the default model.

2501. MAR07272
   dolichyl-phosphate-D-mannose [cytosol] -> dolichyl-phosphate-D-mannose [endoplasmic reticulum]

2502. MAR07273
   G00006 [cytosol] -> G00006 [endoplasmic reticulum]

2503. MAR07766
   SAM [cytosol] -> SAM [endoplasmic reticulum] Closed in the default model.

2504. MAR07768
   SAH [cytosol] -> SAH [endoplasmic reticulum] Closed in the default model.

2505. MAR07772
   NAD+ [endoplasmic reticulum] -> NAD+ [cytosol] Closed in the default model.

2506. MAR07776
   NADH [cytosol] -> NADH [endoplasmic reticulum] Closed in the default model.

2507. MAR07778
   NADP+ [endoplasmic reticulum] -> NADP+ [cytosol]

2508. MAR07780
   NADPH [cytosol] -> NADPH [endoplasmic reticulum]

2509. MAR07789
   FADH2 [cytosol] -> FADH2 [endoplasmic reticulum]

2510. MAR07791
   FAD [endoplasmic reticulum] -> FAD [cytosol]

2511. MAR07929
   11-deoxycortisol [cytosol] <-> 11-deoxycortisol [endoplasmic reticulum]

2512. MAR07933
   11-deoxycorticosterone [cytosol] -> 11-deoxycorticosterone [endoplasmic reticulum] Closed in the default model.

2513. MAR07947
   pregnenolone sulfate [cytosol] -> pregnenolone sulfate [endoplasmic reticulum] Closed in the default model.

2514. MAR07953
   dehydroepiandrosterone [cytosol] -> dehydroepiandrosterone [endoplasmic reticulum] Closed in the default model.

2515. MAR07956
   testosterone [cytosol] <-> testosterone [endoplasmic reticulum]

2516. MAR07960
   6beta-hydroxytestosterone [cytosol] -> 6beta-hydroxytestosterone [endoplasmic reticulum] Closed in the default model.

2517. MAR07963
   estrone-glucuronide [cytosol] <-> estrone-glucuronide [endoplasmic reticulum]

2518. MAR07966
   androsterone-glucuronide [cytosol] <-> androsterone-glucuronide [endoplasmic reticulum]

2519. MAR07969
   estradiol-17beta [cytosol] <-> estradiol-17beta [endoplasmic reticulum]

2520. MAR07981
   etiocholan-3alpha-ol-17-one 3-glucuronide [cytosol] <-> etiocholan-3alpha-ol-17-one 3-glucuronide [endoplasmic reticulum]

2521. MAR07983
   estriol [cytosol] <-> estriol [endoplasmic reticulum]

2522. MAR07985
   16-glucuronide-estriol [cytosol] -> 16-glucuronide-estriol [endoplasmic reticulum] Closed in the default model.

2523. MAR07988
   5-alpha-dihydrotestosterone [cytosol] -> 5-alpha-dihydrotestosterone [endoplasmic reticulum] Closed in the default model.

2524. MAR07989
   5alpha-dihydrotestosterone-glucuronide [cytosol] -> 5alpha-dihydrotestosterone-glucuronide [endoplasmic reticulum] Closed in the default model.

2525. MAR08030
   N6,N6,N6-trimethyl-L-lysine [endoplasmic reticulum] -> N6,N6,N6-trimethyl-L-lysine [cytosol]

2526. Transport of N6, N6, N6-Trimethyl-L-Lysine, Diffusion
   N6,N6,N6-trimethyl-L-lysine [cytosol] <-> N6,N6,N6-trimethyl-L-lysine [extracellular]

2527. MAR08058
   ebastine [cytosol] -> ebastine [endoplasmic reticulum] Closed in the default model.

2528. MAR08060
   hydroxylated-ebastine [cytosol] -> hydroxylated-ebastine [endoplasmic reticulum] Closed in the default model.

2529. MAR08234
   sphingosine-1-phosphate [cytosol] -> sphingosine-1-phosphate [endoplasmic reticulum] Closed in the default model.

2530. MAR08236
   sphingosine [cytosol] -> sphingosine [endoplasmic reticulum] Closed in the default model.

2531. MAR08239
   sphinganine-1-phosphate [cytosol] -> sphinganine-1-phosphate [endoplasmic reticulum] Closed in the default model.

2532. MAR08347
   L-gulono-1,4-lactone [cytosol] -> L-gulono-1,4-lactone [endoplasmic reticulum] Closed in the default model.

2533. MAR08350
   D-glucurono-6,3-lactone [cytosol] -> D-glucurono-6,3-lactone [endoplasmic reticulum] Closed in the default model.

2534. MAR08351
   L-gulonate [endoplasmic reticulum] -> L-gulonate [cytosol] Closed in the default model.

2535. MAR08358
   acetaldehyde [cytosol] <-> acetaldehyde [endoplasmic reticulum]

2536. MAR08382
   glucosaminyl-acylphosphatidylinositol [cytosol] -> glucosaminyl-acylphosphatidylinositol [endoplasmic reticulum]

2537. MAR08594
   androsterone [cytosol] <-> androsterone [endoplasmic reticulum]

2538. MAR08715
   retinoyl-glucuronide [endoplasmic reticulum] -> retinoyl-glucuronide [cytosol]

2539. MAR08714
   retinoyl-glucuronide [cytosol] -> retinoyl-glucuronide [extracellular]

2540. MAR08716
   13-cis-retinoate [cytosol] -> 13-cis-retinoate [endoplasmic reticulum]

2541. MAR08719
   13-cis-retinoyl-glucuronide [endoplasmic reticulum] -> 13-cis-retinoyl-glucuronide [cytosol] Closed in the default model.

2542. MAR08718
   13-cis-retinoyl-glucuronide [cytosol] -> 13-cis-retinoyl-glucuronide [extracellular]

2543. MAR08851
   testosterone glucuronide [cytosol] -> testosterone glucuronide [endoplasmic reticulum] Closed in the default model.

2544. MAR08855
   thromboxane A2 [cytosol] -> thromboxane A2 [endoplasmic reticulum] Closed in the default model.

2545. MAR08906
   4-hydroxy-17beta-estradiol [cytosol] -> 4-hydroxy-17beta-estradiol [endoplasmic reticulum] Closed in the default model.

2546. MAR08919
   mannose [endoplasmic reticulum] -> mannose [cytosol]

2547. MAR09625
   1,2-diacylglycerol-LD-PE pool [endoplasmic reticulum] -> 1,2-diacylglycerol-LD-PE pool [cytosol]

2548. MAR09626
   sulfate [endoplasmic reticulum] -> sulfate [cytosol] Closed in the default model.

2549. MAR09627
   LacCer pool [endoplasmic reticulum] <-> LacCer pool [cytosol]

2550. MAR09640
   LacCer pool [cytosol] <-> LacCer pool [extracellular]

2551. MAR08202
   LacCer pool [cytosol] <-> LacCer pool [lysosome]

2552. MAR08145
   LacCer pool [cytosol] <-> LacCer pool [Golgi apparatus]

2553. MAR09628
   GSSG [endoplasmic reticulum] <-> GSSG [cytosol]

2554. Oxidized Glutathione Irreversible Active Transport (Rbc)
   ATP [cytosol] + GSSG [cytosol] + H2O [cytosol] -> ADP [cytosol] + GSSG [extracellular] + H+ [cytosol] + Pi [cytosol]
   Evidence: PMID 21749716 Closed in the default model.

2555. MAR09629
   gpi_sig [endoplasmic reticulum] <-> gpi_sig [cytosol]

2556. MAR09635
   gpi_sig [cytosol] <-> gpi_sig [extracellular]

2557. MAR09630
   m3gacpail_prot heparan sulfate [endoplasmic reticulum] <-> m3gacpail_prot heparan sulfate [cytosol]

2558. MAR09658
   m3gacpail_prot heparan sulfate [cytosol] <-> m3gacpail_prot heparan sulfate [extracellular]

2559. MAR09631
   mem2emgacpail_prot heparan sulfate [endoplasmic reticulum] <-> mem2emgacpail_prot heparan sulfate [cytosol]

2560. MAR09663
   mem2emgacpail_prot heparan sulfate [cytosol] <-> mem2emgacpail_prot heparan sulfate [extracellular]

2561. MAR09632
   dem2emgacpail_prot heparan sulfate [endoplasmic reticulum] <-> dem2emgacpail_prot heparan sulfate [cytosol]

2562. MAR09654
   dem2emgacpail_prot heparan sulfate [cytosol] <-> dem2emgacpail_prot heparan sulfate [extracellular]

2563. MAR09633
   dgpi_prot heparan sulfate [endoplasmic reticulum] <-> dgpi_prot heparan sulfate [cytosol]

2564. MAR09653
   dgpi_prot heparan sulfate [cytosol] <-> dgpi_prot heparan sulfate [extracellular]

2565. MAR09634
   ethanolamine-phosphate [endoplasmic reticulum] -> ethanolamine-phosphate [cytosol] Closed in the default model.

2566. Transport of Ethanolamine Phosphate
   ethanolamine-phosphate [extracellular] <-> ethanolamine-phosphate [cytosol]

2567. MAR09716
   deoxycholoyl-CoA [endoplasmic reticulum] -> deoxycholoyl-CoA [cytosol] Closed in the default model.

2568. MAR09724
   phosphatidate-LD-PC pool [endoplasmic reticulum] -> phosphatidate-LD-PC pool [cytosol] Closed in the default model.

2569. MAR09732
   glycophosphatidylinositol-(GPI)-anchored-protein-precursor [endoplasmic reticulum] <-> glycophosphatidylinositol-(GPI)-anchored-protein-precursor [cytosol]

2570. MAR09731
   glycophosphatidylinositol-(GPI)-anchored-protein-precursor [cytosol] <-> glycophosphatidylinositol-(GPI)-anchored-protein-precursor [extracellular]

2571. 10-Formyltetrahydrofolate Mitochondrial Transport via Diffusion
   10-formyl-THF [cytosol] <-> 10-formyl-THF [mitochondria]
   Evidence: PMID 11375437

2572. 5-Hydroxy-L-Tryptophan Secretion via Secretory Vesicle (ATP Driven), EC 1.13.11.52
   5-hydroxy-L-tryptophan [cytosol] + ATP [cytosol] + H2O [cytosol] -> 5-hydroxy-L-tryptophan [extracellular] + ADP [cytosol] + H+ [cytosol] + Pi [cytosol]
   Genes: SLC18A1 or SLC18A2
   Evidence: PMID 12827358, 15383652 Closed in the default model.

2573. Cholesterol Precursor Intracellular Transport
   provitamin D3 [endoplasmic reticulum] -> provitamin D3 [cytosol] Closed in the default model.

2574. Transport of Cholesta-5, 7-Dien-3Beta-Ol, Active Transport, EC 3.1.1.4
   ATP [cytosol] + H2O [cytosol] + provitamin D3 [cytosol] -> ADP [cytosol] + H+ [cytosol] + Pi [cytosol] + provitamin D3 [extracellular]

2575. Transport of Cholesta-5, 7-Dien-3Beta-Ol, Diffusion, EC 3.1.1.4
   provitamin D3 [cytosol] -> provitamin D3 [extracellular] Closed in the default model.

2576. Acetyl Coenzyme A Transport
   acetyl-CoA [cytosol] -> acetyl-CoA [endoplasmic reticulum]
   Genes: SLC33A1 Closed in the default model.

2577. Fatty Acid Intracellular Transport
   (7Z,10Z,13Z,16Z)-docosatetraenoyl-CoA [cytosol] <-> (7Z,10Z,13Z,16Z)-docosatetraenoyl-CoA [peroxisome]

2578. Adrenaline Secretion via Secretory Vesicle (ATP Driven)
   adrenaline [cytosol] + ATP [cytosol] + H2O [cytosol] -> ADP [cytosol] + adrenaline [extracellular] + H+ [cytosol] + Pi [cytosol]
   Genes: SLC18A1 or SLC18A2
   Evidence: PMID 12827358, 15383652 Closed in the default model.

2579. V-Type ATPase, H+ Transporting, Lysosomal, EC 3.6.3.14
   ATP [cytosol] + H2O [cytosol] -> ADP [cytosol] + H+ [lysosome] + Pi [cytosol]
   Genes: ((ATP6V0A4 and ATP6V0E1 and ATP6V0B and ATP6V0D2 and ATP6V0C) or (ATP6V0E1 and ATP6V0B and ATP6V0D2 and ATP6V0A2 and ATP6V0C) or (ATP6V0A4 and ATP6V0E1 and ATP6V0B and ATP6V0D1 and ATP6V0C) or (ATP6V0A1 and ATP6V0E1 and ATP6V0B and ATP6V0D2 and ATP6V0C) or (ATP6V0A1 and ATP6V0E1 and ATP6V0B and ATP6V0D1 and ATP6V0C) or (TCIRG1 and ATP6V0E1 and ATP6V0B and ATP6V0D1 and ATP6V0C) or (ATP6V0E1 and ATP6V0B and ATP6V0D1 and ATP6V0A2 and ATP6V0C) or (TCIRG1 and ATP6V0E1 and ATP6V0B and ATP6V0D2 and ATP6V0C)) and ((ATP6V1H and ATP6V1D and ATP6V1A and ATP6V1F and ATP6V1G1 and ATP6V1B2 and ATP6V1C1 and ATP6V1E2) or (ATP6V1H and ATP6V1D and ATP6V1A and ATP6V1B1 and ATP6V1F and ATP6V1G1 and ATP6V1C1 and ATP6V1E2) or (ATP6V1H and ATP6V1D and ATP6V1A and ATP6V1F and ATP6V1G1 and ATP6V1C2 and ATP6V1B2 and ATP6V1E2) or (ATP6V1H and ATP6V1D and ATP6V1A and ATP6V1F and ATP6V1E1 and ATP6V1G1 and ATP6V1B2 and ATP6V1C1) or (ATP6V1H and ATP6V1D and ATP6V1A and ATP6V1B1 and ATP6V1F and ATP6V1E1 and ATP6V1G1 and ATP6V1C1) or (ATP6V1H and ATP6V1D and ATP6V1A and ATP6V1F and ATP6V1B2 and ATP6V1C1 and ATP6V1G2 and ATP6V1E2) or (ATP6V1H and ATP6V1D and ATP6V1A and ATP6V1F and ATP6V1C2 and ATP6V1B2 and ATP6V1G2 and ATP6V1E2) or (ATP6V1H and ATP6V1D and ATP6V1A and ATP6V1F and ATP6V1E1 and ATP6V1B2 and ATP6V1C1 and ATP6V1G2) or (ATP6V1H and ATP6V1D and ATP6V1A and ATP6V1B1 and ATP6V1F and ATP6V1E1 and ATP6V1G3 and ATP6V1C1) or (ATP6V1H and ATP6V1D and ATP6V1A and ATP6V1F and ATP6V1C2 and ATP6V1B2 and ATP6V1G3 and ATP6V1E2) or (ATP6V1H and ATP6V1D and ATP6V1A and ATP6V1B1 and ATP6V1F and ATP6V1E1 and ATP6V1C2 and ATP6V1G2) or (ATP6V1H and ATP6V1D and ATP6V1A and ATP6V1B1 and ATP6V1F and ATP6V1C2 and ATP6V1G2 and ATP6V1E2) or (ATP6V1H and ATP6V1D and ATP6V1A and ATP6V1B1 and ATP6V1F and ATP6V1E1 and ATP6V1C1 and ATP6V1G2) or (ATP6V1H and ATP6V1D and ATP6V1A and ATP6V1F and ATP6V1B2 and ATP6V1G3 and ATP6V1C1 and ATP6V1E2) or (ATP6V1H and ATP6V1D and ATP6V1A and ATP6V1F and ATP6V1E1 and ATP6V1B2 and ATP6V1G3 and ATP6V1C1) or (ATP6V1H and ATP6V1D and ATP6V1A and ATP6V1B1 and ATP6V1F and ATP6V1C1 and ATP6V1G2 and ATP6V1E2) or (ATP6V1H and ATP6V1D and ATP6V1A and ATP6V1B1 and ATP6V1F and ATP6V1G3 and ATP6V1C1 and ATP6V1E2) or (ATP6V1H and ATP6V1D and ATP6V1A and ATP6V1F and ATP6V1E1 and ATP6V1C2 and ATP6V1B2 and ATP6V1G3) or (ATP6V1H and ATP6V1D and ATP6V1A and ATP6V1F and ATP6V1E1 and ATP6V1C2 and ATP6V1B2 and ATP6V1G2) or (ATP6V1H and ATP6V1D and ATP6V1A and ATP6V1B1 and ATP6V1F and ATP6V1E1 and ATP6V1C2 and ATP6V1G3) or (ATP6V1H and ATP6V1D and ATP6V1A and ATP6V1B1 and ATP6V1F and ATP6V1C2 and ATP6V1G3 and ATP6V1E2) or (ATP6V1H and ATP6V1D and ATP6V1A and ATP6V1B1 and ATP6V1F and ATP6V1G1 and ATP6V1C2 and ATP6V1E2) or (ATP6V1H and ATP6V1D and ATP6V1A and ATP6V1B1 and ATP6V1F and ATP6V1E1 and ATP6V1G1 and ATP6V1C2) or (ATP6V1H and ATP6V1D and ATP6V1A and ATP6V1F and ATP6V1E1 and ATP6V1G1 and ATP6V1C2 and ATP6V1B2))
   Evidence: PMID 10224039, 12628346

2580. Benzoate Transport (Diffusion), EC 3.5.1.6
   benzoate [extracellular] <-> benzoate [cytosol]

2581. Benzene Transporter, Endoplasmic Reticulum
   benzoate [cytosol] -> benzoate [endoplasmic reticulum] Closed in the default model.

2582. Intracellular Transport of Benzoate
   benzoate [cytosol] <-> benzoate [mitochondria]

2583. Intracellular Transport, EC 1.1.1.197
   CDP-diacylglycerol-LD-PI pool [cytosol] -> CDP-diacylglycerol-LD-PI pool [mitochondria] Closed in the default model.

2584. Fatty Acid Intracellular Transport
   (7Z,10Z,13Z,16Z,19Z)-docosapentaenoyl-CoA [cytosol] -> (7Z,10Z,13Z,16Z,19Z)-docosapentaenoyl-CoA [peroxisome] Closed in the default model.

2585. Crmp Hs Transport, EC 2.7.7.15
   ceramide-1P pool [cytosol] -> ceramide-1P pool [extracellular]
   Evidence: PMID 15585321 Closed in the default model.

2586. Carnitine Transport Peroxisome to Mitochondria
   4,8-dimethylnonanoylcarnitine [peroxisome] <-> 4,8-dimethylnonanoylcarnitine [mitochondria]
   Evidence: PMID 12814641, 15464416

2587. Bile Acid Intracellular Transport, EC 1.14.19.1
   glycochenodeoxycholate [peroxisome] <-> glycochenodeoxycholate [cytosol]

2588. MAR01859
   glycochenodeoxycholate [cytosol] + lepidimoide [cytosol] -> glycochenodeoxycholate [extracellular] + lepidimoide [extracellular] Closed in the default model.

2589. Bile Acid Intracellular Transport, EC 1.14.19.1
   glycochenodeoxycholate [extracellular] <-> glycochenodeoxycholate [cytosol]

2590. Dihydrofolate Reversible Mitochondrial Transport, EC 2.8.2.2
   dihydrofolate [cytosol] -> dihydrofolate [mitochondria]
   Evidence: PMID 11375437 Closed in the default model.

2591. Lipid, Flip-Flop Intracellular Transport, EC 6.3.2.17
   farnesyl-PP [peroxisome] -> farnesyl-PP [cytosol]
   Evidence: PMID 12840657 Closed in the default model.

2592. Transport of Farnesyl Diphosphate into the Endoplasmic Reticulum
   farnesyl-PP [cytosol] <-> farnesyl-PP [endoplasmic reticulum]

2593. Lipid, Flip-Flop Intracellular Transport, EC 6.3.2.17
   farnesyl-PP [peroxisome] <-> farnesyl-PP [endoplasmic reticulum]
   Evidence: PMID 12121718, 12840657, 14713247

2594. Blood Group Intracellular Transport
   Ley Glycolipid [extracellular] -> Ley Glycolipid [cytosol] Closed in the default model.

2595. Blood Group Intracellular Transport
   Ley Glycolipid [Golgi apparatus] -> Ley Glycolipid [cytosol] Closed in the default model.

2596. Blood Group Intracellular Transport
   Leb Glycolipid [extracellular] -> Leb Glycolipid [cytosol] Closed in the default model.

2597. Blood Group Intracellular Transport, EC 3.2.1.51
   Leb Glycolipid [Golgi apparatus] -> Leb Glycolipid [cytosol] Closed in the default model.

2598. Transport of Galactosyl Glucosyl Ceramide, EC 3.2.1.23
   Galactosyl Glucosyl Ceramide [cytosol] <-> Galactosyl Glucosyl Ceramide [Golgi apparatus]

2599. Transport of Galactosyl Glucosyl Ceramide, EC 3.2.1.23
   Galactosyl Glucosyl Ceramide [cytosol] <-> Galactosyl Glucosyl Ceramide [lysosome]

2600. Bile Acid Intracellular Transport
   glycocholate [peroxisome] -> glycocholate [cytosol] Closed in the default model.

2601. MAR01852
   glycocholate [cytosol] + lepidimoide [cytosol] -> glycocholate [extracellular] + lepidimoide [extracellular]
   Genes: SLC10A1
   Evidence: PMID 15975683 Closed in the default model.